One subsystem of iMM1415 (ImNotaGit/MTA), a genome-scale metabolic model of Mus musculus: 10 reactions and 13 genes.

1. 4-aminobutyrate transaminase, reversible (mitochondrial), EC 2.6.1.19
   4-Aminobutanoate + 2-Oxoglutarate <=> L-Glutamate + Succinic semialdehyde  (mitochondrion)
   Genes: Abat or Abat

2. Succinate-semialdehyde:NAD+ oxidoreductase, mitochondria, EC 1.2.1.16, 1.2.1.24
   H2O + Nicotinamide adenine dinucleotide + Succinic semialdehyde => 2 H+ + Nicotinamide adenine dinucleotide - reduced + Succinate  (mitochondrion)
   Genes: Aldh5a1 or Aldh5a1

3. L-alanine transaminase, EC 2.6.1.2
   2-Oxoglutarate + L-Alanine <=> L-Glutamate + Pyruvate  (cytosol)
   Genes: Gpt or Gpt2

4. Glutamine synthetase, EC 6.3.1.2
   ATP C10H12N5O13P3 + L-Glutamate + Ammonium => ADP C10H12N5O10P2 + L-Glutamine + H+ + Phosphate  (cytosol)
   Genes: Glul or Lgsn

5. Glutamate Decarboxylase, EC 4.1.1.15
   L-Glutamate + H+ => 4-Aminobutanoate + CO2  (cytosol)
   Genes: Gad1 or Gad2 or Gad1

6. Carbamoyl-phosphate synthase (ammonia) (mitochondria, EC 6.3.4.16, 6.3.5.5
   2 ATP C10H12N5O13P3 + Bicarbonate + Ammonium => 2 ADP C10H12N5O10P2 + Carbamoyl phosphate + 2 H+ + Phosphate  (mitochondrion)
   Genes: Cps1 or Cps1

7. Glutaminase (mitochondrial), EC 1.4.1.13, 1.4.7.1, 3.5.1.2
   L-Glutamine + H2O => L-Glutamate + Ammonium  (mitochondrion)
   Genes: Gls or Gls2 or Gls2

8. Glutathione oxidoreductase, EC 1.8.1.7
   Oxidized glutathione + H+ + Nicotinamide adenine dinucleotide phosphate - reduced => 2 Reduced glutathione + Nicotinamide adenine dinucleotide phosphate  (cytosol)
   Genes: Gsr

9. Glutathione oxidoreductase, EC 1.8.1.7
   Oxidized glutathione + H+ + Nicotinamide adenine dinucleotide phosphate - reduced => 2 Reduced glutathione + Nicotinamide adenine dinucleotide phosphate  (mitochondrion)
   Genes: Gsr

10. 1 pyrroline 5 carboxylate dehydrogenase  mitochondrial, EC 1.2.1.88, 1.5.1.12
   1-Pyrroline-5-carboxylate + 2 H2O + Nicotinamide adenine dinucleotide => L-Glutamate + H+ + Nicotinamide adenine dinucleotide - reduced  (mitochondrion)
   Genes: Aldh4a1 or Aldh4a1

Subsystem: Glutamate metabolism